Phenylobacterium-zucineum (paromita98/RECONSTRUCTION-OF-GENOME-SCALE-METABOLIC-MODEL): mevalonate pathway I
Organism: Phenylobacterium zucineum
4 reactions and 9 genes.

reaction | equation | compartment | EC | gene rule | PMID
rxn00178_c0: Acetyl-CoA:acetyl-CoA C-acetyltransferase | 2 Acetyl-CoA <=> CoA + Acetoacetyl-CoA | cytosol | 2.3.1.9 | NC_011144_1_1249111_1247864 or NC_011144_1_2245783_2244569 or NC_011144_1_2677146_2675965 or NC_011144_1_2871891_2870728 or NC_011144_1_3651534_3652730 or NC_011144_1_438655_439815 or NC_011144_1_840349_839177 | -
rxn00830_c0: Isopentenyl-diphosphate delta3-delta2-isomerase | Isopentenyldiphosphate <=> DMAPP | cytosol | 5.3.3.2 | - | -
rxn00874_c0: butanoyl-CoA:acetyl-CoA C-butanoyltransferase | Acetyl-CoA + Butyryl-CoA <=> CoA + 3-Oxohexanoyl-CoA | cytosol | 2.3.1.9, 2.3.1.16 | NC_011144_1_3651537_3652730 or NC_011144_1_438649_439815 | -
rxn13773_c0: Isopentenyl phosphate isomerase | Isopentenyl phosphate <=> DMAP | cytosol | 5.3.3.2 | - | -